A KEGG organism pathway
Organism: Entomobacter blattae (Prokaryotes > Bacteria > Alphaproteobacteria > Entomobacter)
Projected from a reference pathway through KEGG orthologs, so not all of it need apply to this organism.

## Reactions
  epsilon-Caprolactone => 6-Hydroxyhexanoic acid. epsilon-Caprolactone + H2O <=> 6-Hydroxyhexanoic acid (R03751, EC 3.1.1.17). Catalysed by gluconolactonase: JGUZn3_13680.
  1-Hydroxymethylnaphthalene => 1-Naphthaldehyde. 1-Hydroxymethylnaphthalene + NAD+ <=> 1-Naphthaldehyde + NADH + H+ (R06917, EC 1.1.1.1). Catalysed by S-(hydroxymethyl)glutathione dehydrogenase / alcohol dehydrogenase: flhA (JGUZn3_18500); alcohol dehydrogenase: adhB (JGUZn3_18720).
  (2-Naphthyl)methanol => 2-Naphthaldehyde. (2-Naphthyl)methanol + NAD+ <=> 2-Naphthaldehyde + NADH + H+ (R06927, EC 1.1.1.1). Catalysed by S-(hydroxymethyl)glutathione dehydrogenase / alcohol dehydrogenase: flhA; alcohol dehydrogenase: adhB.

This pathway is Degradation of aromatic compounds - Entomobacter blattae.
KEGG pathway ebla01220
Class: Pathway map

Microorganisms are known to be capable of degrading diverse chemical substances including man-made chemicals in the environment that are mostly aromatic compounds. This diagram illustrates combination patterns of reaction modules for biodegradation of aromatic compounds, consisting of three main types of ring dihydroxylation modules, followed by meta- or ortho-cleavage modules, together with an optional preprocessing module for converting methyl group to carboxyl group on the aromatic ring.
